blankName (QuantitativeBiology/ai-hackathon-humangem): Riboflavin metabolism
Organism: Homo sapiens
7 reactions and 13 genes.

1. FAD nucleotidohydrolase, EC 3.6.1.9, 3.6.1.18
   FAD + H2O -> AMP + FMN + 2 H+  (cytosol)
   Genes: ENPP3 or ENPP1
   Evidence: PMID 11579996, 11946484, 1315502, 5636362, 8881717, 9211338
   Rhea 13890, 13889; KEGG R00160; MetaNetX MNXR99209

2. riboflavin-5-phosphate phosphohydrolase, EC 3.1.3.2
   FMN + H2O -> Pi + riboflavin  (cytosol)
   Genes: ACP3 or ACP5 or ACP4 or PXYLP1 or ACP6 or ACP7
   Evidence: PMID 12623014, 14630025
   Rhea 35588, 35587; KEGG R00548; MetaNetX MNXR95393

3. ATP:riboflavin 5'-phosphotransferase, EC 2.7.1.26
   ATP + riboflavin -> ADP + FMN + H+  (cytosol)
   Genes: RFK
   Evidence: PMID 12623014, 14630025
   Rhea 14358, 14357; KEGG R00549; MetaNetX MNXR103429

4. ATP:FMN adenylyltransferase, EC 2.7.7.2
   ATP + FMN + H+ -> FAD + PPi  (cytosol)
   Genes: FLAD1 or LENEP
   Evidence: PMID 16643857, 2157358, 6298797
   Rhea 17238, 17237; KEGG R00161; MetaNetX MNXR95501

5. FADH2:NAD+ oxidoreductase, EC 1.5.1.38
   FAD + H+ + NADH -> FADH2 + NAD+  (cytosol)
   Evidence: PMID 10620517
   Rhea 30147; KEGG R09748; MetaNetX MNXR99215

6. FADH2:NADP+ oxidoreductase, EC 1.5.1.30
   FAD + H+ + NADPH -> FADH2 + NADP+  (cytosol)
   Genes: BLVRB
   Evidence: PMID 10620517
   Rhea 30151; KEGG R09520; MetaNetX MNXR99216

7. MAR20117
   FAD + H2O -> AMP + FMN + 2 H+  (peroxisome)
   Genes: NUDT12
   Evidence: PMID 22185573

Genes: RFK, ACP3, ACP5, ACP4, PXYLP1, ACP6, ACP7, FLAD1, LENEP, ENPP3, ENPP1, BLVRB, NUDT12